A KEGG organism pathway
Organism: Streptomyces endophytica (Prokaryotes > Bacteria > Actinomycetota > Streptomyces) (part 4 of 7)
Derived from the reference map by orthology, which does not show that the pathway is active here.

Reaction sequence 59 (genes listed for only part of it)
(2) Adenylyl sulfate <=> 3'-Phosphoadenylyl sulfate. ATP + Adenylyl sulfate <=> ADP + 3'-Phosphoadenylyl sulfate (R00509, EC 2.7.1.25). Catalysed by adenylylsulfate kinase: cysC (OJ254_29705).
(3) 3'-Phosphoadenylyl sulfate <=> Sulfite. Reaction R02021. No gene is listed for this step.
(4) Sulfite <=> Hydrogen sulfide. Hydrogen sulfide + 3 NADP+ + 3 H2O <=> Sulfite + 3 NADPH + 3 H+ (R00858, EC 1.8.1.2). Catalysed by sulfite reductase (NADPH) flavoprotein alpha-component: OJ254_22210. Alternatively: Hydrogen sulfide + 6 Oxidized ferredoxin + 3 H2O <=> Sulfite + 6 Reduced ferredoxin + 6 H+ (R00859, EC 1.8.7.1). Catalysed by sulfite reductase (ferredoxin): OJ254_29690.

Reaction sequence 60 (genes listed for only part of it)
(1) D-Gluconic acid <=> 2-Dehydro-3-deoxy-D-gluconate. Reaction R01538. No gene is listed for this step.
(2) 2-Dehydro-3-deoxy-D-gluconate <=> 2-Dehydro-3-deoxy-6-phospho-D-gluconate. ATP + 2-Dehydro-3-deoxy-D-gluconate <=> ADP + 2-Dehydro-3-deoxy-6-phospho-D-gluconate (R01541, EC 2.7.1.45). Catalysed by 2-dehydro-3-deoxygluconokinase: OJ254_04330, OJ254_16240.
(3) 2-Dehydro-3-deoxy-6-phospho-D-gluconate <=> D-Glyceraldehyde 3-phosphate + Pyruvate (R05605, EC 4.1.2.14). Catalysed by 2-dehydro-3-deoxyphosphogluconate aldolase / (4S)-4-hydroxy-2-oxoglutarate aldolase: eda (OJ254_16640), OJ254_29040.
(4) D-Glyceraldehyde 3-phosphate <=> 3-Phospho-D-glyceroyl phosphate. Reaction R01061 (gap, OJ254_23955), as in step 6 of reaction sequence 33.
(5) 3-Phospho-D-glyceroyl phosphate <=> 3-Phospho-D-glycerate. Reaction R01512 (OJ254_18405), as in step 7 of reaction sequence 33.

Reaction sequence 61
(1) Chorismate <=> Prephenate (R01715, EC 5.4.99.5). Catalysed by chorismate mutase: OJ254_27805; chorismate mutase: OJ254_05470, OJ254_22285; chorismate mutase: aroH (OJ254_19305).
(2) Prephenate <=> Phenylpyruvate. Prephenate <=> Phenylpyruvate + H2O + CO2 (R01373, EC 4.2.1.51, 4.2.1.91). Catalysed by cyclohexadienyl dehydratase: OJ254_29035; prephenate dehydratase: pheA (OJ254_08430).
(3) Phenylpyruvate <=> L-Phenylalanine. L-Phenylalanine + 2-Oxoglutarate <=> Phenylpyruvate + L-Glutamate (R00694, EC 2.6.1.1, 2.6.1.9). Catalysed by aspartate aminotransferase: OJ254_11155; histidinol-phosphate aminotransferase: hisC, OJ254_17840.

Reaction sequence 62 (genes listed for only part of it)
(1) L-Methionine <=> S-Adenosyl-L-methionine. Orthophosphate + Diphosphate + S-Adenosyl-L-methionine <=> ATP + L-Methionine + H2O (R00177, EC 2.5.1.6). Catalysed by S-adenosylmethionine synthetase: metK (OJ254_21115).
(2) S-Adenosyl-L-methionine <=> S-Adenosyl-L-homocysteine. Reaction R04858. No gene is listed for this step.
(3) S-Adenosyl-L-homocysteine <=> L-Homocysteine. S-Adenosyl-L-homocysteine + H2O <=> Adenosine + L-Homocysteine (R00192, EC 3.13.2.1). Catalysed by adenosylhomocysteinase: ahcY (OJ254_13270), OJ254_28565.
(4) L-Serine + L-Homocysteine <=> L-Cystathionine. L-Serine + L-Homocysteine <=> L-Cystathionine + H2O (R01290, EC 4.2.1.22). Catalysed by cystathionine beta-synthase: OJ254_12935.

Reaction sequence 63 (genes listed for only part of it)
(1) Tetrahydrofolate <=> 5,10-Methylenetetrahydrofolate. 5,10-Methylenetetrahydrofolate + Glycine + H2O <=> Tetrahydrofolate + L-Serine (R00945, EC 2.1.2.1). Catalysed by glycine hydroxymethyltransferase: OJ254_02820.
(2) 5,10-Methylenetetrahydrofolate <=> 5,10-Methenyltetrahydrofolate. 5,10-Methylenetetrahydrofolate + NADP+ <=> 5,10-Methenyltetrahydrofolate + NADPH (R01220, EC 1.5.1.5). Catalysed by methylenetetrahydrofolate dehydrogenase (NADP+) / methenyltetrahydrofolate cyclohydrolase: OJ254_05270.
(3) 5,10-Methenyltetrahydrofolate <=> 10-Formyltetrahydrofolate. 5,10-Methenyltetrahydrofolate + H2O <=> 10-Formyltetrahydrofolate + H+ (R01655, EC 3.5.4.9). Catalysed by methylenetetrahydrofolate dehydrogenase (NADP+) / methenyltetrahydrofolate cyclohydrolase: OJ254_05270.
(4) 10-Formyltetrahydrofolate <=> Tetrahydrofolate. Reaction R00943. No gene is listed for this step.

Reaction sequence 64 (genes listed for only part of it)
(1) L-Histidine <=> Urocanate. L-Histidine <=> Urocanate + Ammonia (R01168, EC 4.3.1.3). Catalysed by histidine ammonia-lyase: hutH (OJ254_04555).
(2) Urocanate <=> 4-Imidazolone-5-propanoate. 4-Imidazolone-5-propanoate <=> Urocanate + H2O (R02914, EC 4.2.1.49). Catalysed by urocanate hydratase: OJ254_13020.
(3) 4-Imidazolone-5-propanoate <=> N-Formimino-L-glutamate. 4-Imidazolone-5-propanoate + H2O <=> N-Formimino-L-glutamate (R02288, EC 3.5.2.7). Catalysed by imidazolonepropionase: hutI (OJ254_13035).
(4) N-Formimino-L-glutamate <=> N-Formyl-L-glutamate. Reaction R02286. No gene is listed for this step.
(5) N-Formyl-L-glutamate <=> L-Glutamate. Reaction R00525. No gene is listed for this step.

Reaction sequence 65
(1) Propanoyl-CoA <=> (S)-Methylmalonyl-CoA. ATP + Propanoyl-CoA + HCO3- <=> ADP + Orthophosphate + (S)-Methylmalonyl-CoA (R01859, EC 6.4.1.3). Catalysed by acetyl-CoA/propionyl-CoA/long-chain acyl-CoA carboxylase, biotin carboxylase, biotin carboxyl carrier protein: OJ254_04640; acyl-CoA carboxylase epsilon subunit: OJ254_04585.
(2) (S)-Methylmalonyl-CoA <=> (R)-Methylmalonyl-CoA. (R)-Methylmalonyl-CoA <=> (S)-Methylmalonyl-CoA (R02765, EC 5.1.99.1). Catalysed by methylmalonyl-CoA/ethylmalonyl-CoA epimerase: mce (OJ254_02655).
(3) (R)-Methylmalonyl-CoA <=> Succinyl-CoA (R00833, EC 5.4.99.2). Catalysed by methylmalonyl-CoA mutase: scpA (OJ254_27725); methylmalonyl-CoA mutase, N-terminal domain: OJ254_04930.

Reaction sequence 66 (genes listed for only part of it)
(1) Pyruvate <=> (R)-2-Methylmalate. Reaction R07399. No gene is listed for this step.
(2) (R)-2-Methylmalate <=> 2-Methylmaleate. (R)-2-Methylmalate <=> 2-Methylmaleate + H2O (R03896, EC 4.2.1.35). Catalysed by 3-isopropylmalate/(R)-2-methylmalate dehydratase large subunit: leuC; 3-isopropylmalate/(R)-2-methylmalate dehydratase small subunit: leuD.
(3) 2-Methylmaleate <=> D-erythro-3-Methylmalate. 2-Methylmaleate + H2O <=> D-erythro-3-Methylmalate (R03898, EC 4.2.1.35). Catalysed by 3-isopropylmalate/(R)-2-methylmalate dehydratase large subunit: leuC; 3-isopropylmalate/(R)-2-methylmalate dehydratase small subunit: leuD.
(4) D-erythro-3-Methylmalate <=> 2-Oxobutanoate. 2-Oxobutanoate + CO2 + NADH + H+ <=> D-erythro-3-Methylmalate + NAD+ (R00994, EC 1.1.1.85). Catalysed by 3-isopropylmalate dehydrogenase: OJ254_01700.

Reaction sequence 67 (genes listed for only part of it)
(1) D-Galactose <=> alpha-D-Galactose (R10619, EC 5.1.3.3). Catalysed by aldose 1-epimerase: OJ254_16065.
(2) alpha-D-Galactose <=> alpha-D-Galactose 1-phosphate. Reaction R01092. No gene is listed for this step.
(3) alpha-D-Galactose 1-phosphate + UDP-glucose <=> UDP-alpha-D-galactose + D-Glucose 1-phosphate. UDP-glucose + alpha-D-Galactose 1-phosphate <=> D-Glucose 1-phosphate + UDP-alpha-D-galactose (R00955, EC 2.7.7.12). Catalysed by UDPglucose--hexose-1-phosphate uridylyltransferase: galT (OJ254_12600).
(4) UDP-alpha-D-galactose <=> UDP-glucose. UDP-glucose <=> UDP-alpha-D-galactose (R00291, EC 5.1.3.2). Catalysed by UDP-glucose 4-epimerase: OJ254_10500, galE (OJ254_12605), galE (OJ254_13455).

Reaction sequence 68 (genes listed for only part of it)
(1) D-Glucose 1-phosphate <=> ADP-glucose. Reaction R00948. No gene is listed for this step.
(2) ADP-glucose <=> Amylose. Reaction R02421. No gene is listed for this step.
(3) Amylose <=> Starch (R02110, EC 2.4.1.18). Catalysed by 1,4-alpha-glucan branching enzyme: glgB (OJ254_02440).
(4) Starch <=> Maltodextrin. Starch + n H2O <=> (n+1) Maltodextrin (R11261, EC 3.2.1.68). Catalysed by isoamylase: glgX (OJ254_02375), glgX (OJ254_29830).
(5) Maltodextrin <=> 1-alpha-D-[(1->4)-alpha-D-Glucosyl](n-1)-alpha-D-glucopyranoside (R01824, EC 5.4.99.15). Catalysed by (1->4)-alpha-D-glucan 1-alpha-D-glucosylmutase: treY (OJ254_29840).
(6) 1-alpha-D-[(1->4)-alpha-D-Glucosyl](n-1)-alpha-D-glucopyranoside <=> alpha,alpha-Trehalose. Reaction R11256. No gene is listed for this step.

Reaction sequence 69 (genes listed for only part of it)
(1) Acetyl-CoA <=> Acetoacetyl-CoA. Reaction R00238 (OJ254_02650, OJ254_12925, OJ254_16460, OJ254_22310, OJ254_27570, OJ254_30050), as in step 28 of reaction sequence 1.
(2) Acetoacetyl-CoA + Acetyl-CoA <=> (S)-3-Hydroxy-3-methylglutaryl-CoA. Reaction R01978. No gene is listed for this step.
(3) (S)-3-Hydroxy-3-methylglutaryl-CoA <=> Acetoacetate + Acetyl-CoA. Reaction R01360. No gene is listed for this step.
(4) Acetoacetate <=> (R)-3-Hydroxybutanoate. (R)-3-Hydroxybutanoate + NAD+ <=> Acetoacetate + NADH + H+ (R01361, EC 1.1.1.30). Catalysed by 3-hydroxybutyrate dehydrogenase: OJ254_21755.
(5) From the product of step 3: Acetoacetate <=> Acetone. Acetoacetate <=> Acetone + CO2 (R01366, EC 4.1.1.4). Catalysed by acetoacetate decarboxylase: OJ254_26795.

Reaction sequence 70 (genes listed for only part of it)
(1) GTP <=> (8S)-3',8-Cyclo-7,8-dihydroguanosine 5'-triphosphate. GTP + S-Adenosyl-L-methionine + Reduced acceptor <=> (8S)-3',8-Cyclo-7,8-dihydroguanosine 5'-triphosphate + 5'-Deoxyadenosine + L-Methionine + Acceptor (R09394, EC 4.1.99.22). Catalysed by GTP 3',8-cyclase: moaA (OJ254_18915).
(2) (8S)-3',8-Cyclo-7,8-dihydroguanosine 5'-triphosphate <=> Precursor Z. (8S)-3',8-Cyclo-7,8-dihydroguanosine 5'-triphosphate + H2O <=> Precursor Z + Diphosphate (R11372, EC 4.6.1.17). Catalysed by cyclic pyranopterin monophosphate synthase: moaC (OJ254_12195).
(3) Precursor Z <=> Molybdopterin. Precursor Z + 2 Thiocarboxy-[sulfur-carrier protein] <=> Molybdopterin + 2 Sulfur-carrier protein (R09395, EC 2.8.1.12). Catalysed by molybdopterin synthase catalytic subunit: OJ254_03480.
(4) Molybdopterin <=> Adenylated molybdopterin. Reaction R09726. No gene is listed for this step.
(5) Adenylated molybdopterin <=> Molybdoenzyme molybdenum cofactor. Reaction R09735. No gene is listed for this step.

Reaction sequence 71 (genes listed for only part of it)
(1) GMP <=> Guanosine. GMP + H2O <=> Guanosine + Orthophosphate (R01227, EC 3.1.3.5). Catalysed by 5'-nucleotidase: OJ254_06260; 5'-nucleotidase: OJ254_14055.
(2) Guanosine <=> Guanine. Guanosine + Orthophosphate <=> Guanine + alpha-D-Ribose 1-phosphate (R02147, EC 2.4.2.1). Catalysed by purine-nucleoside phosphorylase: OJ254_04670; purine-nucleoside/S-methyl-5'-thioadenosine phosphorylase / adenosine deaminase: pgeF.
(3) Guanine <=> Xanthine. Reaction R01676. No gene is listed for this step.
(4) Xanthine <=> Urate. Reaction R02103 (OJ254_26110, OJ254_26200, OJ254_29515, OJ254_26195, OJ254_29520, OJ254_26120, OJ254_26190, OJ254_29525), as in step 1 of reaction sequence 9.

Reaction sequence 72 (genes listed for only part of it)
(1) Phosphatidate <=> CDP-diacylglycerol. Reaction R01799. No gene is listed for this step.
(2) CDP-diacylglycerol <=> Phosphatidylserine. CDP-diacylglycerol + L-Serine <=> CMP + Phosphatidylserine (R01800, EC 2.7.8.8). Catalysed by CDP-diacylglycerol---serine O-phosphatidyltransferase: pssA (OJ254_28120).
(3) Phosphatidylserine <=> Phosphatidylethanolamine. Phosphatidylserine <=> Phosphatidylethanolamine + CO2 (R02055, EC 4.1.1.65). Catalysed by phosphatidylserine decarboxylase: OJ254_28115.

Reaction sequence 73 (genes listed for only part of it)
(1) D-Mannose <=> D-Mannose 6-phosphate. Reaction R01326. No gene is listed for this step.
(2) D-Mannose 6-phosphate <=> D-Mannose 1-phosphate (R01818, EC 5.4.2.8). Catalysed by phosphomannomutase: OJ254_04675, OJ254_13235; mannose-1-phosphate guanylyltransferase / phosphomannomutase: OJ254_22580.
(3) D-Mannose 1-phosphate <=> GDP-mannose. GTP + D-Mannose 1-phosphate <=> Diphosphate + GDP-mannose (R00885, EC 2.7.7.13). Catalysed by mannose-1-phosphate guanylyltransferase / phosphomannomutase: OJ254_22580.

Further reactions
Acetyl-[acyl-carrier protein] + Malonyl-[acyl-carrier protein] <=> Acetoacetyl-[acp]. Acetyl-[acyl-carrier protein] + Malonyl-[acyl-carrier protein] <=> Acetoacetyl-[acp] + CO2 + Acyl-carrier protein (R04355, EC 2.3.1.179). Catalysed by 3-oxoacyl-[acyl-carrier-protein] synthase II: OJ254_06670, OJ254_06685, OJ254_16085, OJ254_23895.
Acetoacetyl-[acp] <=> (3R)-3-Hydroxybutanoyl-[acyl-carrier protein]. (3R)-3-Hydroxybutanoyl-[acyl-carrier protein] + NADP+ <=> Acetoacetyl-[acp] + NADPH + H+ (R04533, EC 1.1.1.100). Catalysed by 3-oxoacyl-[acyl-carrier protein] reductase: OJ254_00595, OJ254_03295, OJ254_06655, OJ254_18820, fabG (OJ254_18955), OJ254_20130, fabG (OJ254_22845), OJ254_24770, OJ254_28725, OJ254_29800.
Butyryl-[acp] + Malonyl-[acyl-carrier protein] <=> 3-Oxohexanoyl-[acp]. Butyryl-[acp] + Malonyl-[acyl-carrier protein] <=> 3-Oxohexanoyl-[acp] + CO2 + Acyl-carrier protein (R04952, EC 2.3.1.179). Catalysed by 3-oxoacyl-[acyl-carrier-protein] synthase II: OJ254_06670, OJ254_06685, OJ254_16085, OJ254_23895.
3-Oxohexanoyl-[acp] <=> (3R)-3-Hydroxyhexanoyl-[acyl-carrier protein]. (3R)-3-Hydroxyhexanoyl-[acyl-carrier protein] + NADP+ <=> 3-Oxohexanoyl-[acp] + NADPH + H+ (R04953, EC 1.1.1.100). Catalysed by 3-oxoacyl-[acyl-carrier protein] reductase: OJ254_00595, OJ254_03295, OJ254_06655, OJ254_18820, fabG, OJ254_20130, OJ254_24770, OJ254_28725, OJ254_29800.
Hexanoyl-[acp] + Malonyl-[acyl-carrier protein] <=> 3-Oxooctanoyl-[acp]. Hexanoyl-[acp] + Malonyl-[acyl-carrier protein] <=> 3-Oxooctanoyl-[acp] + CO2 + Acyl-carrier protein (R04957, EC 2.3.1.179). Catalysed by 3-oxoacyl-[acyl-carrier-protein] synthase II: OJ254_06670, OJ254_06685, OJ254_16085, OJ254_23895.
3-Oxooctanoyl-[acp] <=> (3R)-3-Hydroxyoctanoyl-[acyl-carrier protein]. (3R)-3-Hydroxyoctanoyl-[acyl-carrier protein] + NADP+ <=> 3-Oxooctanoyl-[acp] + NADPH + H+ (R04536, EC 1.1.1.100). Catalysed by 3-oxoacyl-[acyl-carrier protein] reductase: OJ254_00595, OJ254_03295, OJ254_06655, OJ254_18820, fabG, OJ254_20130, OJ254_24770, OJ254_28725, OJ254_29800.
Octanoyl-[acp] + Malonyl-[acyl-carrier protein] <=> 3-Oxodecanoyl-[acp]. Octanoyl-[acp] + Malonyl-[acyl-carrier protein] <=> 3-Oxodecanoyl-[acp] + CO2 + Acyl-carrier protein (R04960, EC 2.3.1.179). Catalysed by 3-oxoacyl-[acyl-carrier-protein] synthase II: OJ254_06670, OJ254_06685, OJ254_16085, OJ254_23895.
3-Oxodecanoyl-[acp] <=> (3R)-3-Hydroxydecanoyl-[acyl-carrier protein]. (3R)-3-Hydroxydecanoyl-[acyl-carrier protein] + NADP+ <=> 3-Oxodecanoyl-[acp] + NADPH (R04534, EC 1.1.1.100). Catalysed by 3-oxoacyl-[acyl-carrier protein] reductase: OJ254_00595, OJ254_03295, OJ254_06655, OJ254_18820, fabG, OJ254_20130, OJ254_24770, OJ254_28725, OJ254_29800.
Decanoyl-[acp] + Malonyl-[acyl-carrier protein] <=> 3-Oxododecanoyl-[acp]. Decanoyl-[acp] + Malonyl-[acyl-carrier protein] <=> 3-Oxododecanoyl-[acp] + CO2 + Acyl-carrier protein (R04963, EC 2.3.1.179). Catalysed by 3-oxoacyl-[acyl-carrier-protein] synthase II: OJ254_06670, OJ254_06685, OJ254_16085, OJ254_23895.
3-Oxododecanoyl-[acp] <=> (3R)-3-Hydroxydodecanoyl-[acyl-carrier protein]. (3R)-3-Hydroxydodecanoyl-[acyl-carrier protein] + NADP+ <=> 3-Oxododecanoyl-[acp] + NADPH + H+ (R04964, EC 1.1.1.100). Catalysed by 3-oxoacyl-[acyl-carrier protein] reductase: OJ254_00595, OJ254_03295, OJ254_06655, OJ254_18820, fabG, OJ254_20130, OJ254_24770, OJ254_28725, OJ254_29800.
Dodecanoyl-[acyl-carrier protein] + Malonyl-[acyl-carrier protein] <=> 3-Oxotetradecanoyl-[acp]. Dodecanoyl-[acyl-carrier protein] + Malonyl-[acyl-carrier protein] <=> 3-Oxotetradecanoyl-[acp] + CO2 + Acyl-carrier protein (R04726, EC 2.3.1.179). Catalysed by 3-oxoacyl-[acyl-carrier-protein] synthase II: OJ254_06670, OJ254_06685, OJ254_16085, OJ254_23895.
3-Oxotetradecanoyl-[acp] <=> (3R)-3-Hydroxytetradecanoyl-[acyl-carrier protein]. (3R)-3-Hydroxytetradecanoyl-[acyl-carrier protein] + NADP+ <=> 3-Oxotetradecanoyl-[acp] + NADPH + H+ (R04566, EC 1.1.1.100). Catalysed by 3-oxoacyl-[acyl-carrier protein] reductase: OJ254_00595, OJ254_03295, OJ254_06655, OJ254_18820, fabG, OJ254_20130, OJ254_24770, OJ254_28725, OJ254_29800.
Tetradecanoyl-[acp] + Malonyl-[acyl-carrier protein] <=> 3-Oxohexadecanoyl-[acp]. Tetradecanoyl-[acp] + Malonyl-[acyl-carrier protein] <=> 3-Oxohexadecanoyl-[acp] + CO2 + Acyl-carrier protein (R04968, EC 2.3.1.179). Catalysed by 3-oxoacyl-[acyl-carrier-protein] synthase II: OJ254_06670, OJ254_06685, OJ254_16085, OJ254_23895.
3-Oxohexadecanoyl-[acp] <=> (3R)-3-Hydroxypalmitoyl-[acyl-carrier protein]. (3R)-3-Hydroxypalmitoyl-[acyl-carrier protein] + NADP+ <=> 3-Oxohexadecanoyl-[acp] + NADPH + H+ (R04543, EC 1.1.1.100). Catalysed by 3-oxoacyl-[acyl-carrier protein] reductase: OJ254_00595, OJ254_03295, OJ254_06655, OJ254_18820, fabG, OJ254_20130, OJ254_24770, OJ254_28725, OJ254_29800.
(25R)-3alpha,7alpha,12alpha-Trihydroxy-5beta-cholestan-26-oyl-CoA <=> (25S)-3alpha,7alpha,12alpha-Trihydroxy-5beta-cholestan-26-oyl-CoA (R08734, EC 5.1.99.4). Catalysed by alpha-methylacyl-CoA racemase: OJ254_27580.
(25R)-3alpha,7alpha-Dihydroxy-5beta-cholestanoyl-CoA <=> (25S)-3alpha,7alpha-Dihydroxy-5beta-cholestanoyl-CoA (R08739, EC 5.1.99.4). Catalysed by alpha-methylacyl-CoA racemase: OJ254_27580.
Acetyl-CoA <=> Malonyl-CoA. ATP + Acetyl-CoA + HCO3- <=> ADP + Orthophosphate + Malonyl-CoA (R00742, EC 6.4.1.2). Catalysed by acetyl-CoA/propionyl-CoA/long-chain acyl-CoA carboxylase, biotin carboxylase, biotin carboxyl carrier protein: OJ254_04640.
3-Oxopropanoate <=> 3-Hydroxypropanoate. 3-Hydroxypropanoate + NADP+ <=> 3-Oxopropanoate + NADPH + H+ (R09289, EC 1.1.1.-). Catalysed by 3-hydroxypropanoate dehydrogenase: OJ254_04085.
3-Hydroxypropionyl-CoA <=> Propenoyl-CoA. 3-Hydroxypropionyl-CoA <=> Propenoyl-CoA + H2O (R03045, EC 4.2.1.17). Catalysed by enoyl-CoA hydratase: OJ254_02360; 3-hydroxyacyl-CoA dehydrogenase / enoyl-CoA hydratase / 3-hydroxybutyryl-CoA epimerase: OJ254_27565.
7,9,12-Octaketide intermediate 3 <=> Octaketide bicyclic intermediate. 7,9,12-Octaketide intermediate 3 <=> Octaketide bicyclic intermediate + H2O (R09305, EC 4.-.-.-). Catalysed by cyclase: OJ254_19900.
Long-chain trans-2-enoyl-[acyl-carrier protein] => Long-chain acyl-[acyl-carrier protein]. Long-chain acyl-[acyl-carrier protein] + NAD+ <=> Long-chain trans-2-enoyl-[acyl-carrier protein] + NADH + H+ (R13261, EC 1.3.1.118). Catalysed by meromycolic acid enoyl-[acyl-carrier protein] reductase: fabI (OJ254_09625), fabI (OJ254_18960).
Very-long-chain trans-2-enoyl-[acyl-carrier protein] => Very-long-chain acyl-[acyl-carrier protein]. Very-long-chain acyl-[acyl-carrier protein] + NAD+ <=> Very-long-chain trans-2-enoyl-[acyl-carrier protein] + NADH + H+ (R13265, EC 1.3.1.118). Catalysed by meromycolic acid enoyl-[acyl-carrier protein] reductase: fabI.
Ultra-long-chain mono-unsaturated trans-2-enoyl-[acyl-carrier protein] <=> Ultra-long-chain mono-unsaturated acyl-[acyl-carrier protein]. Ultra-long-chain mono-unsaturated acyl-[acyl-carrier protein] + NAD+ <=> Ultra-long-chain mono-unsaturated trans-2-enoyl-[acyl-carrier protein] + NADH + H+ (R13269, EC 1.3.1.118). Catalysed by meromycolic acid enoyl-[acyl-carrier protein] reductase: fabI.
Ultra-long-chain di-unsaturated trans-2-enoyl-[acyl-carrier protein] <=> Ultra-long-chain di-unsaturated acyl-[acyl-carrier protein]. Ultra-long-chain di-unsaturated acyl-[acyl-carrier protein] + NAD+ <=> Ultra-long-chain di-unsaturated trans-2-enoyl-[acyl-carrier protein] + NADH + H+ (R13273, EC 1.3.1.118). Catalysed by meromycolic acid enoyl-[acyl-carrier protein] reductase: fabI.
2-Hydroxymuconate <=> gamma-Oxalocrotonate (R03966, EC 5.3.2.6). Catalysed by 4-oxalocrotonate tautomerase: OJ254_29300.
2-Hydroxy-5-methyl-cis,cis-muconate <=> 2-Oxo-5-methyl-cis-muconate (R05389, EC 5.3.2.6). Catalysed by 4-oxalocrotonate tautomerase: OJ254_29300.
3-Oxo-OPC8-CoA <=> OPC6-CoA. OPC6-CoA + Acetyl-CoA <=> CoA + 3-Oxo-OPC8-CoA (R07891, EC 2.3.1.16). Catalysed by acetyl-CoA acyltransferase: OJ254_16460, OJ254_30050.
3-Oxo-OPC6-CoA <=> OPC4-CoA. OPC4-CoA + Acetyl-CoA <=> CoA + 3-Oxo-OPC6-CoA (R07895, EC 2.3.1.16). Catalysed by acetyl-CoA acyltransferase: OJ254_16460, OJ254_30050.
3-Oxo-OPC4-CoA <=> (+)-7-Isojasmonic acid CoA. (+)-7-Isojasmonic acid CoA + Acetyl-CoA <=> CoA + 3-Oxo-OPC4-CoA (R07899, EC 2.3.1.16). Catalysed by acetyl-CoA acyltransferase: OJ254_16460, OJ254_30050.
(2S)-Ethylmalonyl-CoA <=> (2R)-Ethylmalonyl-CoA (R09979, EC 5.1.99.1). Catalysed by methylmalonyl-CoA/ethylmalonyl-CoA epimerase: mce.
(2R)-Ethylmalonyl-CoA <=> (2S)-Methylsuccinyl-CoA (R09292, EC 5.4.99.63). Catalysed by ethylmalonyl-CoA mutase: OJ254_28095.
2-Oxoglutarate <=> L-Glutamate. L-Glutamate + NADP+ + H2O <=> 2-Oxoglutarate + Ammonia + NADPH + H+ (R00248, EC 1.4.1.13). Catalysed by glutamate synthase (NADPH) small chain: OJ254_18000.
S-Adenosylmethioninamine <=> 5'-Methylthioadenosine. S-Adenosylmethioninamine + Putrescine <=> 5'-Methylthioadenosine + Spermidine (R01920, EC 2.5.1.16). Catalysed by spermidine synthase: OJ254_10075.
5'-Methylthioadenosine <=> S-Methyl-5-thio-D-ribose 1-phosphate. 5'-Methylthioadenosine + Orthophosphate <=> Adenine + S-Methyl-5-thio-D-ribose 1-phosphate (R01402, EC 2.4.2.28). Catalysed by 5'-methylthioadenosine phosphorylase: OJ254_30475; purine-nucleoside/S-methyl-5'-thioadenosine phosphorylase / adenosine deaminase: pgeF.
S-Methyl-5-thio-D-ribose 1-phosphate <=> S-Methyl-5-thio-D-ribulose 1-phosphate (R04420, EC 5.3.1.23). Catalysed by methylthioribose-1-phosphate isomerase: mtnA (OJ254_13330), mtnA (OJ254_30490).
2,3-Diketo-5-methylthiopentyl-1-phosphate <=> 1,2-Dihydroxy-5-(methylthio)pent-1-en-3-one. 2,3-Diketo-5-methylthiopentyl-1-phosphate + H2O <=> 1,2-Dihydroxy-5-(methylthio)pent-1-en-3-one + Orthophosphate (R07395, EC 3.1.3.77). Catalysed by enolase-phosphatase E1: mtnC (OJ254_30480).
1,2-Dihydroxy-5-(methylthio)pent-1-en-3-one <=> 4-Methylthio-2-oxobutanoic acid. 1,2-Dihydroxy-5-(methylthio)pent-1-en-3-one + Oxygen <=> 4-Methylthio-2-oxobutanoic acid + Formate (R07364, EC 1.13.11.54). Catalysed by 1,2-dihydroxy-3-keto-5-methylthiopentene dioxygenase: OJ254_30485.
Geranylgeranyl diphosphate <=> Prephytoene diphosphate. 2 Geranylgeranyl diphosphate <=> Diphosphate + Prephytoene diphosphate (R02065, EC 2.5.1.32). Catalysed by 15-cis-phytoene synthase: hpnD (OJ254_27415).
Prephytoene diphosphate <=> 15-cis-Phytoene. Prephytoene diphosphate <=> Diphosphate + 15-cis-Phytoene (R04218, EC 2.5.1.32). Catalysed by 15-cis-phytoene synthase: hpnD.
trans-Anhydromevalonate 5-phosphate <=> Isopentenyl phosphate. trans-Anhydromevalonate 5-phosphate <=> Isopentenyl phosphate + CO2 (R12895, EC 4.1.1.126). Catalysed by flavin prenyltransferase: OJ254_10705.
Chorismate <=> 2-Amino-2-deoxyisochorismate. 2-Amino-2-deoxyisochorismate + L-Glutamate <=> Chorismate + L-Glutamine (R08956, EC 2.6.1.86). Catalysed by 2-amino-4-deoxychorismate synthase: OJ254_17515.
Dolichyl phosphate D-mannose + [Protein]-L-serine <=> (Man)1 (Ser/Thr)1. Dolichyl phosphate D-mannose + [Protein]-L-serine <=> Dolichyl phosphate + G13027 (R07620, EC 2.4.1.109). Catalysed by dolichyl-phosphate-mannose-protein mannosyltransferase: OJ254_12520.
L-2-Aminoadipate <=> 2-Oxoadipate. L-2-Aminoadipate + 2-Oxoglutarate <=> 2-Oxoadipate + L-Glutamate (R01939, EC 2.6.1.39). Catalysed by 2-aminoadipate transaminase: OJ254_11895.
D-Glycerate <=> 2-Phospho-D-glycerate. D-Glycerate + ATP <=> 2-Phospho-D-glycerate + ADP (R08572, EC 2.7.1.165). Catalysed by glycerate 2-kinase: OJ254_28125.
Pretetramid <=> 6-Methylpretetramide. S-Adenosyl-L-methionine + Pretetramid <=> S-Adenosyl-L-homocysteine + 6-Methylpretetramide (R09189, EC 2.1.1.-). Catalysed by C-methyltransferase: OJ254_22950.
2-Phosphoglycolate <=> Glycolate. 2-Phosphoglycolate + H2O <=> Glycolate + Orthophosphate (R01334, EC 3.1.3.18). Catalysed by phosphoglycolate phosphatase: OJ254_05800, OJ254_30315.
Glycolate + Oxygen <=> Glyoxylate + Hydrogen peroxide (R00475, EC 1.1.3.15). Catalysed by glycolate dehydrogenase FAD-linked subunit: OJ254_13725.
Glyoxylate + L-Glutamate <=> 2-Oxoglutarate + Glycine. Glycine + 2-Oxoglutarate <=> Glyoxylate + L-Glutamate (R00372, EC 2.6.1.-). Catalysed by 2-aminoadipate transaminase: OJ254_11895.
Glyoxylate <=> Glycine. L-Alanine + Glyoxylate <=> Pyruvate + Glycine (R00369, EC 2.6.1.-). Catalysed by 2-aminoadipate transaminase: OJ254_11895.
Malonyl-[acp] methyl ester <=> 3-Ketoglutaryl-[acp] methyl ester. Malonyl-[acp] methyl ester + Malonyl-[acyl-carrier protein] <=> 3-Ketoglutaryl-[acp] methyl ester + CO2 + Acyl-carrier protein (R10115, EC 2.3.1.179). Catalysed by 3-oxoacyl-[acyl-carrier-protein] synthase II: OJ254_06670, OJ254_06685, OJ254_16085, OJ254_23895.
3-Ketoglutaryl-[acp] methyl ester <=> 3-Hydroxyglutaryl-[acp] methyl ester. 3-Ketoglutaryl-[acp] methyl ester + NADPH + H+ <=> 3-Hydroxyglutaryl-[acp] methyl ester + NADP+ (R10116, EC 1.1.1.100). Catalysed by 3-oxoacyl-[acyl-carrier protein] reductase: OJ254_00595, OJ254_03295, OJ254_06655, OJ254_18820, fabG, OJ254_20130, OJ254_24770, OJ254_28725, OJ254_29800.
Glutaryl-[acp] methyl ester <=> 3-Ketopimeloyl-[acp] methyl ester. Glutaryl-[acp] methyl ester + Malonyl-[acyl-carrier protein] <=> 3-Ketopimeloyl-[acp] methyl ester + CO2 + Acyl-carrier protein (R10119, EC 2.3.1.179). Catalysed by 3-oxoacyl-[acyl-carrier-protein] synthase II: OJ254_06670, OJ254_06685, OJ254_16085, OJ254_23895.
3-Ketopimeloyl-[acp] methyl ester <=> 3-Hydroxypimeloyl-[acp] methyl ester. 3-Ketopimeloyl-[acp] methyl ester + NADPH + H+ <=> 3-Hydroxypimeloyl-[acp] methyl ester + NADP+ (R10120, EC 1.1.1.100). Catalysed by 3-oxoacyl-[acyl-carrier protein] reductase: OJ254_00595, OJ254_03295, OJ254_06655, OJ254_18820, fabG, OJ254_20130, OJ254_24770, OJ254_28725, OJ254_29800.
D-Ribulose 1-phosphate <=> Glycerone phosphate. D-Ribulose 1-phosphate <=> Glycerone phosphate + Glycolaldehyde (R12696, EC 4.1.2.17). Catalysed by L-fuculose-phosphate aldolase: OJ254_18755.
1-Deoxy-D-xylulose 5-phosphate + Iminoglycine + Thiocarboxy-[sulfur-carrier protein] <=> 2-[(2R,5Z)-2-Carboxy-4-methylthiazol-5(2H)-ylidene]ethyl phosphate. 1-Deoxy-D-xylulose 5-phosphate + Iminoglycine + Thiocarboxy-[sulfur-carrier protein] <=> 2-[(2R,5Z)-2-Carboxy-4-methylthiazol-5(2H)-ylidene]ethyl phosphate + Sulfur-carrier protein + 2 H2O (R10247, EC 2.8.1.10). Catalysed by thiazole synthase: OJ254_17550.
4-Amino-5-hydroxymethyl-2-methylpyrimidine diphosphate + 2-(2-Carboxy-4-methylthiazol-5-yl)ethyl phosphate <=> Thiamin monophosphate. 4-Amino-5-hydroxymethyl-2-methylpyrimidine diphosphate + 2-(2-Carboxy-4-methylthiazol-5-yl)ethyl phosphate <=> Thiamin monophosphate + Diphosphate + CO2 (R10712, EC 2.5.1.3). Catalysed by thiamine-phosphate pyrophosphorylase: thiE (OJ254_17575).
Demethylmenaquinol <=> Menaquinol. Demethylmenaquinol + S-Adenosyl-L-methionine <=> Menaquinol + S-Adenosyl-L-homocysteine (R09736, EC 2.1.1.163). Catalysed by demethylmenaquinone methyltransferase / 2-methoxy-6-polyprenyl-1,4-benzoquinol methylase: OJ254_10835.
4-Hydroxybenzoate + all-trans-Polyprenyl diphosphate <=> 4-Hydroxy-3-polyprenylbenzoate. all-trans-Polyprenyl diphosphate + 4-Hydroxybenzoate <=> 4-Hydroxy-3-polyprenylbenzoate + Diphosphate (R05000, EC 2.5.1.39). Catalysed by 4-hydroxybenzoate polyprenyltransferase: OJ254_10695.
4-Hydroxy-3-polyprenylbenzoate <=> 2-Polyprenylphenol. 2-Polyprenylphenol + CO2 <=> 4-Hydroxy-3-polyprenylbenzoate (R04985, EC 4.1.1.98). Catalysed by flavin prenyltransferase: OJ254_10705.
2-Methoxy-6-all-trans-polyprenyl-1,4-benzoquinol <=> 5-Methoxy-2-methyl-3-(all-trans-polyprenyl)benzene-1,4-diol. S-Adenosyl-L-methionine + 2-Methoxy-6-all-trans-polyprenyl-1,4-benzoquinol <=> S-Adenosyl-L-homocysteine + 5-Methoxy-2-methyl-3-(all-trans-polyprenyl)benzene-1,4-diol (R09737, EC 2.1.1.201). Catalysed by demethylmenaquinone methyltransferase / 2-methoxy-6-polyprenyl-1,4-benzoquinol methylase: OJ254_10835.
UDP-glucose <=> UDP-glucuronate. UDP-glucose + H2O + 2 NAD+ <=> UDP-glucuronate + 2 NADH + 2 H+ (R00286, EC 1.1.1.22). Catalysed by UDPglucose 6-dehydrogenase: OJ254_13120.
D-Xylulose <=> D-Xylulose 5-phosphate. ATP + D-Xylulose <=> ADP + D-Xylulose 5-phosphate (R01639, EC 2.7.1.17). Catalysed by xylulokinase: OJ254_15860, xylB (OJ254_26700).
trans-Cinnamate <=> cis-3-(3-Carboxyethenyl)-3,5-cyclohexadiene-1,2-diol. trans-Cinnamate + Oxygen + NADH + H+ <=> cis-3-(3-Carboxyethenyl)-3,5-cyclohexadiene-1,2-diol + NAD+ (R06783, EC 1.14.12.19). Catalysed by 3-phenylpropionate/trans-cinnamate dioxygenase ferredoxin reductase component: OJ254_17565; 3-phenylpropionate/trans-cinnamate dioxygenase ferredoxin component: OJ254_18500, OJ254_22455.
Glycine <=> Iminoglycine. Glycine + Oxygen <=> Iminoglycine + Hydrogen peroxide (R07463, EC 1.4.3.19). Catalysed by glycine oxidase: thiO (OJ254_17560).
L-Galactose <=> L-Galactono-1,4-lactone. L-Galactose + NAD+ <=> L-Galactono-1,4-lactone + NADH + H+ (R07675, EC 1.1.1.122). Catalysed by D-threo-aldose 1-dehydrogenase: OJ254_20115.
Oxaloacetate <=> L-Aspartate. L-Aspartate + 2-Oxoglutarate <=> Oxaloacetate + L-Glutamate (R00355, EC 2.6.1.1). Catalysed by aspartate aminotransferase: OJ254_11155.
Pyruvate <=> L-Alanine. L-Alanine + 2-Oxoglutarate <=> Pyruvate + L-Glutamate (R00258, EC 2.6.1.2). Catalysed by alanine-synthesizing transaminase: OJ254_04350, OJ254_26875.
Anthraniloyl-CoA <=> 2-Methylquinolin-4-ol. Anthraniloyl-CoA + 2 Malonyl-CoA <=> 2-Methylquinolin-4-ol + 3 CO2 + 3 CoA (R12049, EC 2.3.1.-). Catalysed by acyl carrier protein: OJ254_09630, OJ254_12790, OJ254_16090, OJ254_21270.
Indoleglycerol phosphate <=> Indole. Indoleglycerol phosphate <=> Indole + D-Glyceraldehyde 3-phosphate (R02340, EC 4.2.1.20). Catalysed by tryptophan synthase alpha chain: trpA; tryptophan synthase beta chain: trpB.
D-4'-Phosphopantothenate <=> (R)-4'-Phosphopantothenoyl-L-cysteine. CTP + D-4'-Phosphopantothenate + L-Cysteine <=> CMP + Diphosphate + (R)-4'-Phosphopantothenoyl-L-cysteine (R04231, EC 6.3.2.5). Catalysed by phosphopantothenoylcysteine decarboxylase / phosphopantothenate---cysteine ligase: coaBC (OJ254_21110).
(R)-4'-Phosphopantothenoyl-L-cysteine <=> Pantetheine 4'-phosphate. (R)-4'-Phosphopantothenoyl-L-cysteine <=> Pantetheine 4'-phosphate + CO2 (R03269, EC 4.1.1.36). Catalysed by phosphopantothenoylcysteine decarboxylase / phosphopantothenate---cysteine ligase: coaBC.
Pantetheine 4'-phosphate <=> Dephospho-CoA. ATP + Pantetheine 4'-phosphate <=> Diphosphate + Dephospho-CoA (R03035, EC 2.7.7.3). Catalysed by pantetheine-phosphate adenylyltransferase: coaD (OJ254_01445).
Acetate <=> Acetyl-CoA. ATP + Acetate + CoA <=> AMP + Diphosphate + Acetyl-CoA (R00235, EC 6.2.1.1). Catalysed by acetyl-CoA synthetase: acs (OJ254_07480).
D-Glucose 1-phosphate <=> UDP-glucose. UTP + D-Glucose 1-phosphate <=> Diphosphate + UDP-glucose (R00289, EC 2.7.7.9). Catalysed by UTP--glucose-1-phosphate uridylyltransferase: galU (OJ254_12185).
5,10-Methylenetetrahydrofolate <=> 5-Methyltetrahydrofolate. 5-Methyltetrahydrofolate + NAD+ <=> 5,10-Methylenetetrahydrofolate + NADH + H+ (R07168, EC 1.5.1.54). Catalysed by methylenetetrahydrofolate reductase (NADH): metF (OJ254_17580).
2-Oxo-3-hydroxy-4-phosphobutanoate <=> O-Phospho-4-hydroxy-L-threonine. O-Phospho-4-hydroxy-L-threonine + 2-Oxoglutarate <=> 2-Oxo-3-hydroxy-4-phosphobutanoate + L-Glutamate (R05085, EC 2.6.1.52). Catalysed by phosphoserine aminotransferase: serC.
Pyridoxine phosphate <=> Pyridoxal phosphate. Pyridoxine phosphate + Oxygen <=> Hydrogen peroxide + Pyridoxal phosphate (R00278, EC 1.4.3.5). Catalysed by pyridoxamine 5'-phosphate oxidase: pdxH (OJ254_05610), OJ254_11685.
L-4-Hydroxyphenylglycine + L-Arginine + L-Serine <=> Nocardicin G. 5 ATP + 3 L-4-Hydroxyphenylglycine + L-Arginine + L-Serine + H2O <=> 5 AMP + 5 Diphosphate + Nocardicin G + L-4-Hydroxyphenylglycyl-L-arginine (R10880). Catalysed by MbtH protein: OJ254_23525, OJ254_30505.
D-Galactonate <=> 2-Dehydro-3-deoxy-D-galactonate. D-Galactonate <=> 2-Dehydro-3-deoxy-D-galactonate + H2O (R03033, EC 4.2.1.6). Catalysed by galactonate dehydratase: dgoD (OJ254_16250).
O-Phospho-L-serine <=> N-[(2S)-2-Amino-2-carboxyethyl]-L-glutamate. O-Phospho-L-serine + L-Glutamate <=> N-[(2S)-2-Amino-2-carboxyethyl]-L-glutamate + Orthophosphate (R11705, EC 2.5.1.140). Catalysed by N-(2-amino-2-carboxyethyl)-L-glutamate synthase: sbnA (OJ254_21295), sbnA (OJ254_23470).
Thiamin monophosphate <=> Thiamine. Thiamin monophosphate + H2O <=> Thiamine + Orthophosphate (R02135, EC 3.1.3.100). Catalysed by ribosome biogenesis GTPase / thiamine phosphate phosphatase: rsgA (OJ254_03410), rsgA (OJ254_29385).

The pathway described above: Metabolic pathways - Streptomyces endophytica
KEGG pathway seng01100
